Propanoate metabolism in Clostridium baratii str. Sullivan
Subsystem of 1415775.6 (emmamglass/Bacterial_Pathogens_GENRE_Database), a genome-scale metabolic model of Clostridium baratii str. Sullivan. It holds 7 reactions and 15 genes.
The model file names no subsystems; reactions are grouped by the subsystem or pathway that their identifiers have in BiGG, VMH, KEGG or MetaCyc, so a group may be only a fragment of its pathway.
Gene identifiers with a prefix, such as cbv:U729_2825, appear to be sequence matches in KEGG and can belong to other species.

1. ATP:propanoate phosphotransferase (rxn28091_c), EC 2.7.2.1, 2.7.2.15
   Propionate + ATP <=> ADP + Propionyl phosphate  (cytosol)
   Genes: cbv:U729_2825 or cbv:U729_262

2. PTAALT-RXN (rxn28107_c), EC 2.3.1.-, 2.3.1.222, 2.3.1.8
   Propionyl-CoA + Phosphate <=> Propionyl phosphate + CoA  (cytosol)
   Genes: cdrk:B9W14_22515 or rtg:NCTC13098_06494 or cbv:U729_2826

3. Propane-1,3-diol:NAD+ 1-oxidoreductase (rxn01710_c), EC 1.1.1.1, 1.1.1.202
   Propanal + NADH + H+ <=> Optal + NAD  (cytosol)
   Genes: yel:LC20_02023 or cbv:U729_86 or cbv:U729_825

4. Propane-1,2-diol:NAD+ oxidoreductase (rxn01615_c), EC 1.1.1.77
   1,2-Propanediol + NAD <=> L-Lactaldehyde + NADH + H+  (cytosol)
   Genes: cbv:U729_293

5. 2-Hydroxybutyrate:NAD+ oxidoreductase (rxn00741_c), EC 1.1.1.27
   2-Hydroxybutyrate + NAD <=> NADH + H+ + 2-Oxobutyrate  (cytosol)
   Genes: cbv:U729_878 or cbv:U729_2036

6. 2-Oxobutanoate formate lyase (rxn35425_c), EC 2.3.1.-, 2.3.1.54
   CoA + 2-Oxobutyrate <=> Formate + Propionyl-CoA  (cytosol)
   Genes: cbv:U729_2403 or cbn:CbC4_2142 or cbv:U729_2032

7. R02528 (rxn26078_c), EC 1.1.1.-
   NADPH + H+ + 2-Oxopropanal <=> Acetol + NADP  (cytosol)
   Genes: cbv:U729_1772